Organism: Escherichia coli IAI39
Category: Metabolite Pathway / Metabolic

## Description
Phospholipids are membrane components in E. coli. The major phospholipids of E. coli are phosphatidylethanolamine, phosphatidylglycerol, and cardiolipin. All phospholipids contain sn-glycerol-3-phosphate esterified with fatty acids at the sn-1 and sn-2 positions. The reaction starts from a glycerone phosphate (dihydroxyacetone phosphate) produced in glycolysis. The glycerone phosphate is transformed into an sn-glycerol 3-phosphate (glycerol 3 phosphate) by NADPH-driven glycerol-3-phosphate dehydrogenase. sn-Glycerol 3-phosphate is transformed to a 1-acyl-sn-glycerol 3-phosphate (lysophosphatidic acid). This can be achieved by an sn-glycerol-3-phosphate acyltransferase that interacts either with a long-chain acyl-CoA or with an acyl-[acp]. The 1-acyl-sn-glycerol 3-phosphate is transformed into a 1,2-diacyl-sn-glycerol 3-phosphate (phosphatidic acid) through a 1-acylglycerol-3-phosphate O-acyltransferase. This compound is then converted into a CPD-diacylglycerol through a CTP phosphatidate cytididyltransferase. CPD-diacylglycerol can be transformed either into an L-1-phosphatidylserine or an L-1-phosphatidylglycerol-phosphate through a phosphatidylserine synthase or a phosphatidylglycerophosphate synthase, respectively. The L-1-phosphatidylserine transforms into L-1-phosphatidylethanolamine through a phosphatidylserine decarboxylase. On the other hand, L-1-phosphatidylglycerol-phosphate gets transformed into an L-1-phosphatidyl-glycerol through a phosphatidylglycerophosphatase. These 2 products combine to produce a cardiolipin and an ethanolamine. The L-1 phosphatidyl-glycerol can also interact with cardiolipin synthase resulting in a glycerol and a cardiolipin.

## References
PMID 8041620, PMID 9278503, PMID 16738553, PMID 10074094, PMID 6251087, PMID 6997313, PMID 1557036, PMID 2995358, PMID 2002065, PMID 9205837, PMID 3042771, PMID 7610040, PMID 3003065, PMID 8195097, PMID 9097040, PMID 2846511, PMID 8940025

Pathway: Phospholipid Biosynthesis CL(10:0/19:1(9Z)/10:0/19:1(9Z)) (SMP0566050)